A KEGG organism pathway
Organism: Sphingobium indicum B90A (Prokaryotes > Bacteria > Alphaproteobacteria > Sphingobium)
The steps and any description are KEGG's general ones. This genome's genes are matched to them by orthology.

## Reaction sequence 1
Step 1: D-Glucuronate <=> D-Fructuronate (R01482, EC 5.3.1.12). Catalysed by glucuronate isomerase: SIDU_11670.
Step 2: D-Fructuronate <=> D-Mannonate. D-Mannonate + NAD+ <=> D-Fructuronate + NADH + H+ (R02454, EC 1.1.1.57). Catalysed by fructuronate reductase: SIDU_11675.
Step 3: D-Mannonate <=> 2-Dehydro-3-deoxy-D-gluconate. D-Mannonate <=> 2-Dehydro-3-deoxy-D-gluconate + H2O (R05606, EC 4.2.1.8). Catalysed by mannonate dehydratase: SIDU_11660.
Step 4: 2-Dehydro-3-deoxy-D-gluconate <=> 2-Dehydro-3-deoxy-6-phospho-D-gluconate. ATP + 2-Dehydro-3-deoxy-D-gluconate <=> ADP + 2-Dehydro-3-deoxy-6-phospho-D-gluconate (R01541, EC 2.7.1.45). Catalysed by 2-dehydro-3-deoxygluconokinase: SIDU_04040.
Step 5: 2-Dehydro-3-deoxy-6-phospho-D-gluconate <=> Pyruvate + D-Glyceraldehyde 3-phosphate. 2-Dehydro-3-deoxy-6-phospho-D-gluconate <=> D-Glyceraldehyde 3-phosphate + Pyruvate (R05605, EC 4.1.2.14). Catalysed by 2-dehydro-3-deoxyphosphogluconate aldolase / (4S)-4-hydroxy-2-oxoglutarate aldolase: SIDU_04915, SIDU_16610.

## Further reactions
* UDP-glucose <=> UDP-glucuronate. UDP-glucose + H2O + 2 NAD+ <=> UDP-glucuronate + 2 NADH + 2 H+ (R00286, EC 1.1.1.22). Catalysed by UDPglucose 6-dehydrogenase: SIDU_04275, SIDU_05260.
* D-Glucose 1-phosphate => UDP-glucose. UTP + D-Glucose 1-phosphate <=> Diphosphate + UDP-glucose (R00289, EC 2.7.7.9). Catalysed by UTP--glucose-1-phosphate uridylyltransferase: SIDU_14085.
* D-Galacturonate <=> D-Tagaturonate (R01983, EC 5.3.1.12). Catalysed by glucuronate isomerase: SIDU_11670.
* D-Xylose => D-Xylonolactone. D-Xylose + NAD+ <=> D-Xylonolactone + NADH + H+ (R01429, EC 1.1.1.175). Catalysed by D-xylose 1-dehydrogenase: SIDU_07855.
* D-Xylonolactone <=> D-Xylonate. D-Xylonolactone + H2O <=> D-Xylonate (R02427, EC 3.1.1.110). Catalysed by xylono-1,5-lactonase: SIDU_07860.
* D-Xylonate <=> 2-Dehydro-3-deoxy-D-xylonate. D-Xylonate <=> 2-Dehydro-3-deoxy-D-xylonate + H2O (R02429, EC 4.2.1.82). Catalysed by xylonate dehydratase: SIDU_10700.
* 2,5-Dioxopentanoate => 2-Oxoglutarate. 2,5-Dioxopentanoate + NADP+ + H2O <=> 2-Oxoglutarate + NADPH + H+ (R00264, EC 1.2.1.26). Catalysed by 2,5-dioxopentanoate dehydrogenase: SIDU_10705.
* Pectate => 4-(4-Deoxy-alpha-D-gluc-4-enuronosyl)-D-galacturonate. Pectate <=> 4-(4-Deoxy-alpha-D-gluc-4-enuronosyl)-D-galacturonate + Pectate (R02361, EC 4.2.2.2). Catalysed by pectate lyase: SIDU_15920.
* D-Ribulose 5-phosphate <=> D-Xylulose 5-phosphate (R01529, EC 5.1.3.1). Catalysed by ribulose-phosphate 3-epimerase: SIDU_14065.

This pathway is Pentose and glucuronate interconversions - Sphingobium indicum B90A.
KEGG pathway sinb00040
Class: Metabolism > Carbohydrate metabolism

## Modules complete in this genome
* Glucuronate degradation, glucuronate => pyruvate + glyceraldehyde-3P (M00061)
